Lactobacillus alimentarius DSM 20249 (Tjmoutinho/Lactobacillus): Sphingolipid metabolism
Organism: Companilactobacillus alimentarius
3 reactions and 8 genes.
The model file names no subsystems; reactions are grouped by the subsystem or pathway that their identifiers have in BiGG, VMH, KEGG or MetaCyc, so a group may be only a fragment of its pathway.

- H2O + LacCer ⇌ Galactose + Glucocerebroside in the cytosol. beta-D-Galactosyl-1,4-beta-D-glucosylceramide galactohydrolase (EC 3.2.1.23), encoded by 1423720_._3_._peg_._1771 or 1423720_._3_._peg_._1909 or 1423720_._3_._peg_._2236.
- H2O + LacCer ⇌ beta D-Galactose + Glucocerebroside in the cytosol. beta-D-Galactosyl-1,4-beta-D-glucosylceramide galactohydrolase (EC 3.2.1.23), encoded by 1423720_._3_._peg_._1771 or 1423720_._3_._peg_._1909 or 1423720_._3_._peg_._2236.
- Neu5Ac + Cerebroside ⇌ H2O + GM4 in the cytosol. Acylneuraminyl hydrolase (EC 3.2.1.18), encoded by 1423720_._3_._peg_._1393 or 1423720_._3_._peg_._1516 or 1423720_._3_._peg_._1517 or 1423720_._3_._peg_._193 or 1423720_._3_._peg_._423.

Genes: 1423720_._3_._peg_._1771, 1423720_._3_._peg_._1909, 1423720_._3_._peg_._2236, 1423720_._3_._peg_._1393, 1423720_._3_._peg_._1516, 1423720_._3_._peg_._1517, 1423720_._3_._peg_._193, 1423720_._3_._peg_._423